One subsystem of Path2Models BMID000000142573, a genome-scale metabolic model of Faecalibacterium prausnitzii L2-6: 12 reactions and 11 genes.
The model assigns no subsystems; reactions are grouped by the KEGG pathway of their KEGG reaction, so a group may be only a fragment of its pathway. Arrows are two-way because the pipeline did not curate directions.

reaction | equation | compartment | EC | gene rule | PMID
D-Ribulose-5-phosphate 3-epimerase | D-xylulose 5-phosphate(2-) <-> D-ribulose 5-phosphate(2-) | intracellular | 5.1.3.1 | FP2_12530 | -
beta-D-glucuronoside glucuronosohydrolase | acceptor beta-D-glucuronoside + H2O <-> D-glucopyranuronate + a primary alcohol | intracellular | 3.2.1.31 | FP2_29940 | -
D-glucuronate aldose-ketose-isomerase | D-glucopyranuronate <-> D-fructuronate | intracellular | 5.3.1.12 | FP2_23370 | -
D-Mannonate:NAD+ 5-oxidoreductase | H(+) + NADH(2-) + D-fructuronate <-> D-mannonate + NAD(+) | intracellular | 1.1.1.57 | FP2_24750 | -
D-mannonate hydro-lyase | H2O + 2-dehydro-3-deoxy-D-gluconate <-> D-mannonate | intracellular | 4.2.1.8 | FP2_24760 | -
UDP-glucose:NAD+ 6-oxidoreductase | H2O + UDP-D-glucose(2-) + 2 NAD(+) <-> 3 H(+) + 2 NADH(2-) + UDP-alpha-D-glucuronate(3-) | intracellular | 1.1.1.22 | FP2_02540 | -
D-Altronate:NAD+ 3-oxidoreductase | H(+) + NADH(2-) + D-Tagaturonate <-> D-altronate + NAD(+) | intracellular | 1.1.1.57, 1.1.1.58 | FP2_23360 | -
D-altronate hydro-lyase (2-dehydro-3-deoxy-D-gluconate-forming) | H2O + 2-dehydro-3-deoxy-D-gluconate <-> D-altronate | intracellular | 4.2.1.7 | FP2_23350 | -
UTP:alpha-D-glucose-1-phosphate uridylyltransferase | H(+) + diphosphate(3-) + UDP-D-glucose(2-) <-> H(+) + UTP (3-) + alpha-D-glucose 1-phosphate(2-) | intracellular | 2.7.7.9 | FP2_05100 | -
D-Galacturonate aldose-ketose-isomerase | D-Tagaturonate <-> alpha-D-galacturonate | intracellular | 5.3.1.12 | FP2_23370 | -
Pectin pectylhydrolase | H2O + a pectin <-> methanol + Pectate | intracellular | 3.1.1.11 | FP2_11340 | -
5-Dehydro-4-deoxy-D-glucuronate ketol-isomerase | 5-dehydro-4-deoxy-D-glucuronate <-> 3-deoxy-D-glycero-hexo-2,5-diulosonate | intracellular | 5.3.1.17 | FP2_23270 | -

Subsystem: Pentose and glucuronate interconversions